Organism: Saccharomyces cerevisiae S288C
Source: YMDB

Proteins:
Probable 1-acyl-sn-glycerol-3-phosphate acyltransferase (SLC1, YDL052C, P33333); Glycerol-3-phosphate O-acyltransferase 1 (GPT1, YBL011W, P32784); Glycerol-3-phosphate O-acyltransferase 2 (GPT2, YKR067W, P36148); Lysophospholipid acyltransferase (ALE1, YOR175C, Q08548); CDP-diacylglycerol--glycerol-3-phosphate 3-phosphatidyltransferase (PGS1, YCL004W, P25578); Phosphatidate cytidylyltransferase (CDS1, YBR029C, P38221); Cardiolipin synthase (CRD1, YDL142C, Q07560); Lipase 5 (TGL5, YOR081C, Q12043); Lipase 4 (TGL4, YKR089C, P36165); Phosphatidylglycerophosphatase GEP4, mitochondrial (GEP4, YHR100C, P38812); Taz1p (N1NWI7); Cld1p (N1P9W4); Mitochondrial distribution and morphology protein 35 (MDM35, YKL053C-A, O60200); Mitochondrial distribution and morphology protein 10 (MDM10, YAL010C, P18409); Maintenance of mitochondrial morphology protein 1 (MMM1, YLL006W, P41800); Mitochondrial distribution and morphology protein 34 (MDM34, YGL219C, P53083); Phosphatidate cytidylyltransferase, mitochondrial (TAM41, YGR046W, P53230); Protein UPS1, mitochondrial (UPS1, YLR193C, Q05776); Lysophosphatidic acid:oleoyl-CoA acyltransferase 1 (LOA1, YPR139C, Q06508); Mitochondrial distribution and morphology protein 12 (MDM12, YOL009C, Q92328)

Metabolites:
Coenzyme A; Glycerol 3-phosphate; Pyrophosphate; LPA(16:0/0:0); Cytidine triphosphate; Palmityl-CoA; Dihydroxyacetone phosphate; Cytidine monophosphate; NADPH; NADP; hexadec-2-enoyl-CoA; palmitoyl-CoA; hydron; water; phosphate; PA(16:0/16:1(9Z)); CL(12:0/15:1(11Z)/15:1(9Z)/28:1(9Z)); 1-MLCL(0:0/16:0/16:0/16:0); 2-MLCL(16:0/16:0/16:0/0:0); CDP-DG(12:0/15:1(11Z)); CDP-DG(15:1(9Z)/28:1(9Z)); PA(12:0/15:1(11Z)); PGP(16:0/16:0); PG(16:0/16:0); Glycerone phosphate

Reactions of these enzymes among the pathway's metabolites:
1. PA(12:0/15:1(11Z)) + Hydrogen Ion + Cytidine triphosphate => Pyrophosphate + CDP-DG(12:0/15:1(11Z)); enzyme: Phosphatidate cytidylyltransferase (CDS1), Phosphatidate cytidylyltransferase, mitochondrial (TAM41)
2. CDP-DG(12:0/15:1(11Z)) + Glycerol 3-phosphate => PGP(16:0/16:0) + Hydrogen Ion + Cytidine monophosphate; enzyme: CDP-diacylglycerol--glycerol-3-phosphate 3-phosphatidyltransferase (PGS1)
3. PGP(16:0/16:0) + water => phosphate + PG(16:0/16:0); enzyme: Phosphatidylglycerophosphatase GEP4, mitochondrial (GEP4)
4. PG(16:0/16:0) + CDP-DG(15:1(9Z)/28:1(9Z)) => Cytidine monophosphate + Hydrogen Ion + CL(12:0/15:1(11Z)/15:1(9Z)/28:1(9Z)); enzyme: Cardiolipin synthase (CRD1)
5. CL(12:0/15:1(11Z)/15:1(9Z)/28:1(9Z)) => 1-MLCL(0:0/16:0/16:0/16:0); enzyme: Cld1p (N1P9W4)
6. 2-MLCL(16:0/16:0/16:0/0:0) => CL(12:0/15:1(11Z)/15:1(9Z)/28:1(9Z)); enzyme: Taz1p (N1NWI7)

Pathway: Cardiolipin Biosynthesis CL(12:0/15:1(11Z)/15:1(9Z)/28:1(9Z)) (PW006968)